Reactions with no subsystem in Bacillus thuringiensis str Al Hakam
Subsystem of AGORA2 Bacillus thuringiensis str Al Hakam, a genome-scale metabolic model of Bacillus thuringiensis str Al Hakam, version 2.01. It holds 24 reactions and 57 genes.

- ADP [cytosol] + 4 H+ [extracellular space] + phosphate [cytosol] -> ATP [cytosol] + H2O [cytosol] + 3 H+ [cytosol]. ATP synthase (four protons for one ATP) (EC 3.6.3.14), encoded by BALH_RS26415 and unknown gene and BALH_RS26400 and BALH_RS26395 and (BALH_RS23715 or BALH_RS26435 or BALH_RS05030 or BALH_RS16700) and BALH_RS26410 and unknown gene and BALH_RS26405 and unknown gene.
- 2 H+ [cytosol] + 0.5 O2 [cytosol] + Ubiquinol-8 [cytosol] -> H2O [cytosol] + 2 H+ [extracellular space] + Ubiquinone-8 [cytosol]. cytochrome oxidase bd (ubiquinol-8: 2 protons) (EC 1.10.3.14), encoded by 412694.7.1945_17.peg or 412694.7.1946_19.peg or 412694.7.4844.peg or 412694.7.4845.peg or 412694.7.5249.peg or 412694.7.5250.peg.
- 4 H+ [cytosol] + Menaquinol 7 [cytosol] + 0.5 O2 [cytosol] -> H2O [cytosol] + 4 H+ [extracellular space] + Menaquinone 7 [cytosol]. menaquinol oxidase (7:2 protons) (EC 1.10.3.12), encoded by BALH_RS03730 and BALH_RS03725 and BALH_RS03740 and BALH_RS03735.
- 2 Ferricytochrome c [cytosol] + H+ [cytosol] + Menaquinol 7 [cytosol] <-> 2 Ferrocytochrome C [cytosol] + 3 H+ [extracellular space] + Menaquinone 7 [cytosol]. Cytochrome-c reductase (menaquinol 7: 3 protons) (EC 1.10.2.2), encoded by BALH_RS07870 and BALH_RS07860 and BALH_RS07865.
- 2 Ferrocytochrome C + 2 H+ + 0.5 O2 -> 2 Ferricytochrome c + H2O in the cytosol. cytochrome-c oxidase (2 protons) (EC 1.9.3.1), encoded by BALH_RS19470 or BALH_RS19455 or BALH_RS19465 or BALH_RS19460.
- 2 Ferrocytochrome C [cytosol] + 6 H+ [cytosol] + 0.5 O2 [cytosol] -> 2 Ferricytochrome c [cytosol] + H2O [cytosol] + 4 H+ [extracellular space]. cytochrome-c oxidase (H+/e- = 2) (EC 1.9.3.1), encoded by BALH_RS19455 and BALH_RS19460 and BALH_RS19465 and BALH_RS19470.
- Reduced FMN + Isethionic acid + O2 -> FMN + glycolaldehyde + H2O + H+ + Sulfite in the cytosol. FMNH2-dependent monooxygenase (EC 1.14.14.5), encoded by BALH_RS14465.
- Reduced FMN + methanesulfonate + O2 -> formaldehyde + FMN + H2O + H+ + Sulfite in the cytosol. FMNH2-dependent monooxygenase (methanesulfonate) (EC 1.14.14.34, 1.14.14.5, 1.14.14.), encoded by BALH_RS14465.
- ethanesulfonate + Reduced FMN + O2 -> Acetaldehyde + FMN + H2O + H+ + Sulfite in the cytosol. FMNH2-dependent monooxygenase (ethanesulfonate), encoded by BALH_RS14465.
- butanesulfonate + Reduced FMN + O2 -> Butanal + FMN + H2O + H+ + Sulfite in the cytosol. FMNH2-dependent monooxygenase (butanesulfonate) (EC 1.14.14.5), encoded by BALH_RS14465.
- Reduced FMN + hexanesulfonate + O2 -> FMN + H2O + H+ + hexanal + Sulfite in the cytosol. FMN-dependent monooxygenase (hexanesulfonate), encoded by BALH_RS14465.
- Reduced FMN + O2 + sulfoacetate -> FMN + glyoxylate + H2O + H+ + Sulfite in the cytosol. FMNH2-dependent monooxygenase (sulfoacetate), encoded by BALH_RS14465.
- Hydrogen [cytosol] + 2 H+ [cytosol] + Ubiquinone-8 [cytosol] -> 2 H+ [extracellular space] + Ubiquinol-8 [cytosol]. hydrogenase (ubiquinone-8: 2 protons) (EC 1.12.99.6), encoded by unknown gene and (BALH_RS25955 or BALH_RS09650 or BALH_RS23860) and unknown genes.
- H+ + NADH + Ubiquinone-8 -> NAD+ + Ubiquinol-8 in the cytosol. NADH dehydrogenase (ubiquinone-8 ) (EC 1.6.5.3), encoded by (BALH_RS25300 or BALH_RS27960 or BALH_RS24545 or BALH_RS06430 or BALH_RS24600) or BALH_RS15595.
- 4.5 H+ [cytosol] + NADH [cytosol] + Ubiquinone-8 [cytosol] -> 3.5 H+ [extracellular space] + NAD+ [cytosol] + Ubiquinol-8 [cytosol]. NADH dehydrogenase (ubiquinone-8 & 3.5 protons) (EC 1.6.5.3), encoded by unknown genes and BALH_RS26350 and unknown gene and BALH_RS26365 and BALH_RS26345 and BALH_RS26325 and BALH_RS26375 and BALH_RS26355 and BALH_RS26330 and BALH_RS26360 and BALH_RS26370 and BALH_RS26335 and BALH_RS26340.
- 2-Demethylmenaquinone 8 + H+ + NADH -> 2-Demethylmenaquinol 8 + NAD+ in the cytosol. NADH dehydrogenase (demethylmenaquinone-8 & 0 protons) (EC 1.6.5.3), encoded by (BALH_RS24545 or BALH_RS27960 or BALH_RS25300 or BALH_RS06430 or BALH_RS24600) or BALH_RS15595.
- 2 H+ [cytosol] + Nitrate [cytosol] + Ubiquinol-8 [cytosol] -> H2O [cytosol] + 2 H+ [extracellular space] + Nitrite [cytosol] + Ubiquinone-8 [cytosol]. Nitrate reductase (Ubiquinol-8) (EC 1.7.99.4), encoded by 412694.7.2133_1.peg or 412694.7.2134_2.peg or 412694.7.2135_4.peg or 412694.7.2136_3.peg.
- 5 H+ + 3 NADH + Nitrite -> 2 H2O + 3 NAD+ + Ammonium in the cytosol. nitrite Reductase (NADH) (EC 1.7.1.15), encoded by 412694.7.2149_52.peg or 412694.7.2150_49.peg.
- 5 H+ + 3 NADPH + Nitrite -> 2 H2O + 3 NADP+ + Ammonium in the cytosol. Nitrite reductase (NADP) (EC 1.7.1.4), encoded by 412694.7.2149_52.peg or 412694.7.2150_49.peg.
- 4 H+ [cytosol] + Menaquinol 8 [cytosol] + 0.5 O2 [cytosol] -> H2O [cytosol] + 4 H+ [extracellular space] + Menaquinone 8 [cytosol]. Cytochrome oxidase, proton pump (Menaquinol) (EC 1.10.3.12), encoded by 412694.7.3949_8.peg or 412694.7.3950_7.peg or 412694.7.3951_6.peg or 412694.7.3952_5.peg.
- H+ + Menaquinone 8 + NADH -> Menaquinol 8 + NAD+ in the cytosol. NADH dehydrogenase (menaquinone-8 & 0 protons) (EC 1.6.5.3), encoded by (BALH_RS06430 or BALH_RS24600 or BALH_RS25300 or BALH_RS27960 or BALH_RS24545) or BALH_RS15595.
- 2 H+ [cytosol] + Menaquinol 8 [cytosol] + 0.5 O2 [cytosol] -> H2O [cytosol] + 2 H+ [extracellular space] + Menaquinone 8 [cytosol]. cytochrome oxidase bd (menaquinol-8: 2 protons) (EC 1.10.3.12), encoded by 412694.7.1945_17.peg or 412694.7.1946_19.peg or 412694.7.4844.peg or 412694.7.4845.peg or 412694.7.5249.peg or 412694.7.5250.peg.
- 0.0079397 10-Formyltetrahydrofolate + 0.0079397 2-Demethylmenaquinone 8 + 0.0079397 5-Methyltetrahydrofolate + 0.0079397 acyl carrier protein + 0.0018061 Peptidoglycan polymer (n subunits) + 0.0079397 Adenosylcobalamin + 0.0018061 Anteisoheptadecanoyllipoteichoic acid (n=24), linked, unsubstituted + 0.0018061 Anteisoheptadecanoyllipoteichoic acid (n=24), linked, N-acetyl-D-glucosamine + 0.0018061 Anteisoheptadecanoyllipoteichoic acid (n=24), linked, D-alanine substituted + 0.0018061 Anteisoheptadecanoyllipoteichoic acid (n=24), linked, glucose substituted + 0.26756 L-alanine + 0.0079397 S-Adenosyl-L-methionine + 0.1934 L-arginine + 0.14833 L-asparagine + 0.14833 L-aspartate + 41.2914 ATP + 0.0079397 calcium(2+) + 0.0079397 Chloride + 0.0085871 cardiolipin (tetraoctadecanoyl, n-C18:0) + 0.0085871 cardiolipin (14-methyl-hexadecanoyl, anteiso-C17) + 0.0085871 cardiolipin (15-methyl-hexadecanoyl, iso-C17) + 0.0079397 CoA + 0.0079397 Co2+ + 0.026124 CTP + 0.0079397 Cu2+ + 0.056954 L-cysteine + 0.017363 dATP + 0.0095146 dCTP + 0.0095146 dGTP + DNA replication + 0.017363 dTTP + 0.0079397 FAD + 0.0079397 Fe2+ + 0.0079397 Fe3+ + 0.261 L-glutamine + 0.261 L-glutamate + 0.40933 Glycine + 0.0018061 glycerol teichoic acid (n=45), linked, unsubstituted + 0.0018061 glycerol teichoic acid (n=45), linked, D-ala substituted + 0.0018061 glycerol teichoic acid (n=45), linked, glucose substituted + 0.0079397 Reduced glutathione + 0.042403 GTP + 41.257 H+ + 0.081948 L-histidine + 0.0018061 Isoheptadecanoyllipoteichoic acid (n=24), linked, unsubstituted + 0.0018061 Isoheptadecanoyllipoteichoic acid (n=24), linked, N-acetyl-D-glucosamine + 0.0018061 Isoheptadecanoyllipoteichoic acid (n=24), linked, D-alanine substituted + 0.0018061 Isoheptadecanoyllipoteichoic acid (n=24), linked, glucose substituted + 0.27043 L-isoleucine + 0.0079397 potassium + 0.34746 L-leucine + 0.3237 L-lysine + 0.1135 L-methionine + 0.0079397 magnesium + 0.0079397 Mn2+ + 0.0079397 Menaquinone 8 + 0.0079397 NAD+ + 0.0079397 NADP+ + 0.0085871 phosphatidylethanolamine (dioctadecanoyl, n-C18:0) + 0.0085871 Phosphatidylethanolamine (14-methyl-hexadecanoyl, anteiso-C17) + 0.0085871 Phosphatidylethanolamine (15-methyl-hexadecanoyl, iso-C17) + 0.0085871 Phosphatidylglycerol (dioctadecanoyl, n-C18:0) + 0.0085871 Phosphatidylglycerol (14-methyl-hexadecanoyl, anteiso-C17) + 0.0085871 Phosphatidylglycerol (15-methyl-hexadecanoyl, iso-C17) + 0.17619 L-phenylalanine + 0.0079397 Protoheme + 0.16103 L-proline + Protein biosynthesis + 0.0079397 Putrescine + 0.0079397 Pyridoxal 5-phosphate + 0.0079397 Ubiquinone-8 + 0.0079397 Riboflavin + RNA transcription + 0.21675 L-serine + 0.0079397 Siroheme + 0.0079397 sulfate + 0.0079397 Spermidine + 0.0018061 Stearoyllipoteichoic acid (n=24), linked, unsubstituted + 0.0018061 Stearoyllipoteichoic acid (n=24), linked, N-acetyl-D-glucosamine + 0.0018061 Stearoyllipoteichoic acid (n=24), linked, D-alanine substituted + 0.0018061 Stearoyllipoteichoic acid (n=24), linked, glucose substituted + 0.0018061 minor teichoic acid (acetylgalactosamine glucose phosphate, n=30) + 0.0079397 5,6,7,8-Tetrahydrofolate + 0.0079397 Thiamine diphosphate + 0.18684 L-threonine + 0.054496 L-tryptophan + 0.11104 L-tyrosine + 0.0018061 Undecaprenyl diphosphate + 0.028225 UTP + 0.30772 L-valine + 0.0079397 Zinc -> 0.0072242 Peptidoglycan polymer (n-1 subunits) + 41.257 ADP + 0.0079397 apoprotein + Produced biomass + 0.0079397 Cobinamide + 0.0079397 5,6-Dimethylbenzimidazole + 45.354 H2O + 41.2491 phosphate + 0.1849 Diphosphate in the cytosol. bio1, no gene assigned.
- 2 H+ [cytosol] + Menaquinol 8 [cytosol] + Nitrate [cytosol] -> H2O [cytosol] + 2 H+ [extracellular space] + Menaquinone 8 [cytosol] + Nitrite [cytosol]. Nitrate reductase (Menaquinol-8) (EC 1.7.99.4), encoded by 412694.7.2133_1.peg or 412694.7.2134_2.peg or 412694.7.2135_4.peg or 412694.7.2136_3.peg.